Biosynthesis of cofactors - Providencia lanzhouensis (part 1 of 2)
KEGG pathway plaz01240
Organism: Providencia lanzhouensis (Prokaryotes > Bacteria > Enterobacteria > Providencia)
Derived from the reference map by orthology, which does not show that the pathway is active here.
Class: Pathway map

Heme biosynthesis, plants and bacteria, glutamate => heme (module M00121, complete in this genome)
(1) L-Glutamate => L-Glutamyl-tRNA(Glu). tRNA(Glu) + L-Glutamate + ATP <=> L-Glutamyl-tRNA(Glu) + Diphosphate + AMP (R05578, EC 6.1.1.17). Catalysed by glutamyl-tRNA synthetase: gltX (ACIH2S_12545).
(2) L-Glutamyl-tRNA(Glu) => (S)-4-Amino-5-oxopentanoate. L-Glutamyl-tRNA(Glu) + NADPH + H+ <=> (S)-4-Amino-5-oxopentanoate + tRNA(Glu) + NADP+ (R04109, EC 1.2.1.70). Catalysed by glutamyl-tRNA reductase: hemA (ACIH2S_08700).
(3) (S)-4-Amino-5-oxopentanoate => 5-Aminolevulinate. 5-Aminolevulinate <=> (S)-4-Amino-5-oxopentanoate (R02272, EC 5.4.3.8). Catalysed by glutamate-1-semialdehyde 2,1-aminomutase: hemL (ACIH2S_14820).
(4) 5-Aminolevulinate => Porphobilinogen. 2 5-Aminolevulinate <=> Porphobilinogen + 2 H2O (R00036, EC 4.2.1.24). Catalysed by porphobilinogen synthase: hemB (ACIH2S_09820).
(5) Porphobilinogen => Hydroxymethylbilane. 4 Porphobilinogen + H2O <=> Hydroxymethylbilane + 4 Ammonia (R00084, EC 2.5.1.61). Catalysed by hydroxymethylbilane synthase: hemC (ACIH2S_18265).
(6) Hydroxymethylbilane => Uroporphyrinogen III. Hydroxymethylbilane <=> Uroporphyrinogen III + H2O (R03165, EC 4.2.1.75). Catalysed by uroporphyrinogen-III synthase: ACIH2S_18270.
(7) Uroporphyrinogen III => Coproporphyrinogen III. Uroporphyrinogen III <=> Coproporphyrinogen III + 4 CO2 (R03197, EC 4.1.1.37). Catalysed by uroporphyrinogen decarboxylase: hemE (ACIH2S_01915).
(8) Coproporphyrinogen III => Protoporphyrinogen IX. Coproporphyrinogen III + Oxygen <=> Protoporphyrinogen IX + 2 CO2 + 2 H2O (R03220, EC 1.3.3.3). Catalysed by coproporphyrinogen III oxidase: hemF (ACIH2S_12660). Alternatively: Coproporphyrinogen III + 2 S-Adenosyl-L-methionine <=> Protoporphyrinogen IX + 2 CO2 + 2 L-Methionine + 2 5'-Deoxyadenosine (R06895, EC 1.3.98.3). Catalysed by oxygen-independent coproporphyrinogen III oxidase: hemN (ACIH2S_01235).
(9) Protoporphyrinogen IX => Protoporphyrin. Protoporphyrinogen IX + 3 Quinone <=> Protoporphyrin + 3 Hydroquinone (R09489, EC 1.3.5.3). Catalysed by menaquinone-dependent protoporphyrinogen oxidase: hemG (ACIH2S_02770).
(10) Protoporphyrin => Heme. Protoporphyrin + Fe2+ <=> Heme + 2 H+ (R00310, EC 4.98.1.1). Catalysed by protoporphyrin/coproporphyrin ferrochelatase: hemH (ACIH2S_14685).

Riboflavin biosynthesis, plants and bacteria, GTP => riboflavin/FMN/FAD (module M00125, complete in this genome)
(1) GTP => 2,5-Diamino-6-(5-phospho-D-ribosylamino)pyrimidin-4(3H)-one. GTP + 4 H2O <=> Formate + 2,5-Diamino-6-(5-phospho-D-ribosylamino)pyrimidin-4(3H)-one + 2 Orthophosphate (R00425, EC 3.5.4.25). Catalysed by GTP cyclohydrolase II: ribA (ACIH2S_09815).
(2) 2,5-Diamino-6-(5-phospho-D-ribosylamino)pyrimidin-4(3H)-one => 5-Amino-6-(5'-phosphoribosylamino)uracil. 2,5-Diamino-6-(5-phospho-D-ribosylamino)pyrimidin-4(3H)-one + H2O <=> 5-Amino-6-(5'-phosphoribosylamino)uracil + Ammonia (R03459, EC 3.5.4.26). Catalysed by diaminohydroxyphosphoribosylaminopyrimidine deaminase / 5-amino-6-(5-phosphoribosylamino)uracil reductase: ribD (ACIH2S_03825).
(3) 5-Amino-6-(5'-phosphoribosylamino)uracil => 5-Amino-6-(5'-phospho-D-ribitylamino)uracil. 5-Amino-6-(5'-phospho-D-ribitylamino)uracil + NADP+ <=> 5-Amino-6-(5'-phosphoribosylamino)uracil + NADPH + H+ (R03458, EC 1.1.1.193). Catalysed by diaminohydroxyphosphoribosylaminopyrimidine deaminase / 5-amino-6-(5-phosphoribosylamino)uracil reductase: ribD.
(4) 5-Amino-6-(5'-phospho-D-ribitylamino)uracil => 5-Amino-6-(1-D-ribitylamino)uracil. 5-Amino-6-(5'-phospho-D-ribitylamino)uracil + H2O <=> 5-Amino-6-(1-D-ribitylamino)uracil + Orthophosphate (R07280, EC 3.1.3.104). Catalysed by FMN hydrolase / 5-amino-6-(5-phospho-D-ribitylamino)uracil phosphatase: yigB (ACIH2S_18230).
(5) New starting compound: D-Ribulose 5-phosphate => L-3,4-Dihydroxybutan-2-one 4-phosphate. D-Ribulose 5-phosphate <=> L-3,4-Dihydroxybutan-2-one 4-phosphate + Formate (R07281, EC 4.1.99.12). Catalysed by 3,4-dihydroxy 2-butanone 4-phosphate synthase: ribB (ACIH2S_15735).
(6) 5-Amino-6-(1-D-ribitylamino)uracil + L-3,4-Dihydroxybutan-2-one 4-phosphate => 6,7-Dimethyl-8-(D-ribityl)lumazine. 5-Amino-6-(1-D-ribitylamino)uracil + L-3,4-Dihydroxybutan-2-one 4-phosphate <=> 6,7-Dimethyl-8-(D-ribityl)lumazine + 2 H2O + Orthophosphate (R04457, EC 2.5.1.78). Catalysed by 6,7-dimethyl-8-ribityllumazine synthase: ribE (ACIH2S_03830).
(7) 6,7-Dimethyl-8-(D-ribityl)lumazine => Riboflavin. 2 6,7-Dimethyl-8-(D-ribityl)lumazine <=> Riboflavin + 5-Amino-6-(1-D-ribitylamino)uracil (R00066, EC 2.5.1.9). Catalysed by riboflavin synthase: ACIH2S_08240.
(8) Riboflavin => FMN. ATP + Riboflavin <=> ADP + FMN (R00549, EC 2.7.1.26). Catalysed by riboflavin kinase / FMN adenylyltransferase: ribF (ACIH2S_03645).
(9) FMN => FAD. ATP + FMN <=> Diphosphate + FAD (R00161, EC 2.7.7.2). Catalysed by riboflavin kinase / FMN adenylyltransferase: ribF.

Menaquinone biosynthesis, chorismate (+ polyprenyl-PP) => menaquinol (module M00116, complete in this genome)
(1) Chorismate <=> Isochorismate (R01717, EC 5.4.4.2). Catalysed by menaquinone-specific isochorismate synthase: ACIH2S_12095.
(2) Isochorismate => 2-Succinyl-5-enolpyruvyl-6-hydroxy-3-cyclohexene-1-carboxylate. Isochorismate + 2-Oxoglutarate <=> 2-Succinyl-5-enolpyruvyl-6-hydroxy-3-cyclohexene-1-carboxylate + CO2 (R08165, EC 2.2.1.9). Catalysed by 2-succinyl-5-enolpyruvyl-6-hydroxy-3-cyclohexene-1-carboxylate synthase: menD (ACIH2S_12090).
(3) 2-Succinyl-5-enolpyruvyl-6-hydroxy-3-cyclohexene-1-carboxylate => (1R,6R)-6-Hydroxy-2-succinylcyclohexa-2,4-diene-1-carboxylate. 2-Succinyl-5-enolpyruvyl-6-hydroxy-3-cyclohexene-1-carboxylate <=> (1R,6R)-6-Hydroxy-2-succinylcyclohexa-2,4-diene-1-carboxylate + Pyruvate (R08166, EC 4.2.99.20). Catalysed by 2-succinyl-6-hydroxy-2,4-cyclohexadiene-1-carboxylate synthase: menH (ACIH2S_12085).
(4) (1R,6R)-6-Hydroxy-2-succinylcyclohexa-2,4-diene-1-carboxylate => 2-Succinylbenzoate. 2-Succinylbenzoate + H2O <=> (1R,6R)-6-Hydroxy-2-succinylcyclohexa-2,4-diene-1-carboxylate (R04031, EC 4.2.1.113). Catalysed by o-succinylbenzoate synthase: menC (ACIH2S_12075).
(5) 2-Succinylbenzoate => 2-Succinylbenzoyl-CoA. ATP + 2-Succinylbenzoate + CoA <=> AMP + Diphosphate + 2-Succinylbenzoyl-CoA (R04030, EC 6.2.1.26). Catalysed by o-succinylbenzoate---CoA ligase: menE (ACIH2S_12070).
(6) 2-Succinylbenzoyl-CoA => 1,4-Dihydroxy-2-naphthoyl-CoA. 2-Succinylbenzoyl-CoA <=> 1,4-Dihydroxy-2-naphthoyl-CoA + H2O (R07263, EC 4.1.3.36). Catalysed by naphthoate synthase: menB (ACIH2S_12080).
(7) 1,4-Dihydroxy-2-naphthoyl-CoA => 1,4-Dihydroxy-2-naphthoate. 1,4-Dihydroxy-2-naphthoyl-CoA + H2O <=> 1,4-Dihydroxy-2-naphthoate + CoA (R07262, EC 3.1.2.28). Catalysed by 1,4-dihydroxy-2-naphthoyl-CoA hydrolase: ACIH2S_08170.
(8) 1,4-Dihydroxy-2-naphthoate + all-trans-Polyprenyl diphosphate => Demethylmenaquinol. all-trans-Polyprenyl diphosphate + 1,4-Dihydroxy-2-naphthoate <=> Demethylmenaquinol + Diphosphate + CO2 (R10757, EC 2.5.1.74). Catalysed by 1,4-dihydroxy-2-naphthoate polyprenyltransferase: ACIH2S_18910.
(9) Demethylmenaquinol => Menaquinol. Demethylmenaquinol + S-Adenosyl-L-methionine <=> Menaquinol + S-Adenosyl-L-homocysteine (R09736, EC 2.1.1.163). Catalysed by demethylmenaquinone methyltransferase / 2-methoxy-6-polyprenyl-1,4-benzoquinol methylase: ubiE (ACIH2S_02695).

Ubiquinone biosynthesis, prokaryotes, chorismate (+ polyprenyl-PP) => ubiquinol (module M00117, complete in this genome)
(1) Chorismate <=> 4-Hydroxybenzoate. 4-Hydroxybenzoate + Pyruvate <=> Chorismate (R01302, EC 4.1.3.40). Catalysed by chorismate lyase: ubiC (ACIH2S_02050).
(2) 4-Hydroxybenzoate + all-trans-Polyprenyl diphosphate => 4-Hydroxy-3-polyprenylbenzoate. all-trans-Polyprenyl diphosphate + 4-Hydroxybenzoate <=> 4-Hydroxy-3-polyprenylbenzoate + Diphosphate (R05000, EC 2.5.1.39). Catalysed by 4-hydroxybenzoate polyprenyltransferase: ubiA (ACIH2S_02055).
(3) 4-Hydroxy-3-polyprenylbenzoate => 2-Polyprenylphenol. 2-Polyprenylphenol + CO2 <=> 4-Hydroxy-3-polyprenylbenzoate (R04985, EC 4.1.1.98). Catalysed by 4-hydroxy-3-polyprenylbenzoate decarboxylase: ubiD (ACIH2S_02735); flavin prenyltransferase: ACIH2S_12245.
(4) 2-Polyprenylphenol => 2-Polyprenyl-6-hydroxyphenol. 2-Polyprenylphenol + NADPH + H+ + Oxygen <=> 2-Polyprenyl-6-hydroxyphenol + NADP+ + H2O (R08768, EC 1.14.13.240). Catalysed by 2-polyprenylphenol 6-hydroxylase: ubiI (ACIH2S_13870).
(5) 2-Polyprenyl-6-hydroxyphenol => 2-Polyprenyl-6-methoxyphenol. 2-Polyprenyl-6-hydroxyphenol + S-Adenosyl-L-methionine <=> 2-Polyprenyl-6-methoxyphenol + S-Adenosyl-L-homocysteine (R08769, EC 2.1.1.222). Catalysed by 2-polyprenyl-6-hydroxyphenyl methylase / 3-demethylubiquinone-9 3-methyltransferase: ubiG (ACIH2S_12030).
(6) 2-Polyprenyl-6-methoxyphenol => 2-Methoxy-6-all-trans-polyprenyl-1,4-benzoquinol. 2-Polyprenyl-6-methoxyphenol + Oxygen <=> 2-Methoxy-6-all-trans-polyprenyl-1,4-benzoquinol + H2O (R12658, EC 1.14.13.-). Catalysed by 2-octaprenyl-6-methoxyphenol hydroxylase: ubiH (ACIH2S_13875).
(7) 2-Methoxy-6-all-trans-polyprenyl-1,4-benzoquinol => 5-Methoxy-2-methyl-3-(all-trans-polyprenyl)benzene-1,4-diol. S-Adenosyl-L-methionine + 2-Methoxy-6-all-trans-polyprenyl-1,4-benzoquinol <=> S-Adenosyl-L-homocysteine + 5-Methoxy-2-methyl-3-(all-trans-polyprenyl)benzene-1,4-diol (R09737, EC 2.1.1.201). Catalysed by demethylmenaquinone methyltransferase / 2-methoxy-6-polyprenyl-1,4-benzoquinol methylase: ubiE.
(8) 5-Methoxy-2-methyl-3-(all-trans-polyprenyl)benzene-1,4-diol => 3-Demethylubiquinol. 5-Methoxy-2-methyl-3-(all-trans-polyprenyl)benzene-1,4-diol + Reduced acceptor + Oxygen <=> 3-Demethylubiquinol + Acceptor + H2O (R12067, EC 1.14.99.60). Catalysed by 3-demethoxyubiquinol 3-hydroxylase: ubiF (ACIH2S_05135).
(9) 3-Demethylubiquinol => Ubiquinol. S-Adenosyl-L-methionine + 3-Demethylubiquinol <=> S-Adenosyl-L-homocysteine + Ubiquinol (R12657, EC 2.1.1.64). Catalysed by 2-polyprenyl-6-hydroxyphenyl methylase / 3-demethylubiquinone-9 3-methyltransferase: ubiG.

Tetrahydrofolate biosynthesis, GTP => THF (module M00126, complete in this genome)
(1) GTP => Formamidopyrimidine nucleoside triphosphate. GTP + H2O <=> Formamidopyrimidine nucleoside triphosphate (R00428, EC 3.5.4.16). Catalysed by GTP cyclohydrolase IA: folE (ACIH2S_05690).
(2) Formamidopyrimidine nucleoside triphosphate => 2,5-Diaminopyrimidine nucleoside triphosphate. Formamidopyrimidine nucleoside triphosphate + H2O <=> 2,5-Diaminopyrimidine nucleoside triphosphate + Formate (R05046, EC 3.5.4.16). Catalysed by GTP cyclohydrolase IA: folE.
(3) 2,5-Diaminopyrimidine nucleoside triphosphate <=> 2,5-Diamino-6-(5'-triphosphoryl-3',4'-trihydroxy-2'-oxopentyl)-amino-4-oxopyrimidine (R05048, EC 3.5.4.16). Catalysed by GTP cyclohydrolase IA: folE.
(4) 2,5-Diamino-6-(5'-triphosphoryl-3',4'-trihydroxy-2'-oxopentyl)-amino-4-oxopyrimidine => 7,8-Dihydroneopterin 3'-triphosphate. 7,8-Dihydroneopterin 3'-triphosphate + H2O <=> 2,5-Diamino-6-(5'-triphosphoryl-3',4'-trihydroxy-2'-oxopentyl)-amino-4-oxopyrimidine (R04639, EC 3.5.4.16). Catalysed by GTP cyclohydrolase IA: folE.
(5) 7,8-Dihydroneopterin 3'-triphosphate => Dihydroneopterin phosphate. 7,8-Dihydroneopterin 3'-triphosphate + H2O <=> Dihydroneopterin phosphate + Diphosphate (R04638, EC 3.6.1.67). Catalysed by dihydroneopterin triphosphate diphosphatase: nudB (ACIH2S_08895).
(6) Dihydroneopterin phosphate => 7,8-Dihydroneopterin. Reaction R04621. No gene is listed for this step.
  Alternative to steps 5-6: 7,8-Dihydroneopterin 3'-triphosphate => 7,8-Dihydroneopterin. 7,8-Dihydroneopterin 3'-triphosphate + 3 H2O <=> 7,8-Dihydroneopterin + 3 Orthophosphate (R04620, EC 3.1.3.1). Catalysed by alkaline phosphatase: phoA (ACIH2S_02855).
(7) 7,8-Dihydroneopterin => 6-(Hydroxymethyl)-7,8-dihydropterin. 7,8-Dihydroneopterin <=> Glycolaldehyde + 6-(Hydroxymethyl)-7,8-dihydropterin (R03504, EC 4.1.2.25). Catalysed by 7,8-dihydroneopterin aldolase/epimerase/oxygenase: folB (ACIH2S_15780).
(8) 6-(Hydroxymethyl)-7,8-dihydropterin => 6-Hydroxymethyl-7,8-dihydropterin diphosphate. ATP + 6-(Hydroxymethyl)-7,8-dihydropterin <=> AMP + 6-Hydroxymethyl-7,8-dihydropterin diphosphate (R03503, EC 2.7.6.3). Catalysed by 2-amino-4-hydroxy-6-hydroxymethyldihydropteridine diphosphokinase: folK (ACIH2S_14850).
(9) From the product of step 7: 6-(Hydroxymethyl)-7,8-dihydropterin => Dihydropteroate. 6-(Hydroxymethyl)-7,8-dihydropterin + 4-Aminobenzoate <=> Dihydropteroate + H2O (R03066, EC 2.5.1.15). Catalysed by dihydropteroate synthase: folP (ACIH2S_17825).
(10) From the product of step 8: 6-Hydroxymethyl-7,8-dihydropterin diphosphate => Dihydropteroate. 6-Hydroxymethyl-7,8-dihydropterin diphosphate + 4-Aminobenzoate <=> Diphosphate + Dihydropteroate (R03067, EC 2.5.1.15). Catalysed by dihydropteroate synthase: folP.
(11) Dihydropteroate => Dihydrofolate. ATP + Dihydropteroate + L-Glutamate <=> ADP + Orthophosphate + Dihydrofolate (R02237, EC 6.3.2.12, 6.3.2.17). Catalysed by dihydrofolate synthase / folylpolyglutamate synthase: folC (ACIH2S_12265).
(12) Dihydrofolate <=> Tetrahydrofolate. Tetrahydrofolate + NAD+ <=> Dihydrofolate + NADH + H+ (R00936, EC 1.5.1.3). Catalysed by dihydrofolate reductase: folA (ACIH2S_15670). Alternatively: Tetrahydrofolate + NADP+ <=> Dihydrofolate + NADPH + H+ (R00939, EC 1.5.1.3). Catalysed by dihydrofolate reductase: folA.

Thiamine biosynthesis, prokaryotes, AIR (+ DXP/tyrosine) => TMP/TPP (module M00127, complete in this genome)
(1) Sulfur-carrier protein => Adenylyl-[sulfur-carrier protein]. Sulfur-carrier protein + ATP <=> Adenylyl-[sulfur-carrier protein] + Diphosphate (R07459, EC 2.7.7.73). Catalysed by sulfur carrier protein ThiS adenylyltransferase: ACIH2S_01865.
(2) Adenylyl-[sulfur-carrier protein] => Thiocarboxy-[sulfur-carrier protein]. [Enzyme]-S-sulfanylcysteine + Adenylyl-[sulfur-carrier protein] + Reduced acceptor <=> AMP + Thiocarboxy-[sulfur-carrier protein] + [Enzyme]-cysteine + Acceptor (R07461, EC 2.8.1.4). Catalysed by tRNA uracil 4-sulfurtransferase: thiI (ACIH2S_03905).
(3) New starting compound: L-Tyrosine => Iminoglycine. L-Tyrosine + S-Adenosyl-L-methionine + Reduced acceptor <=> Iminoglycine + 4-Cresol + 5'-Deoxyadenosine + L-Methionine + Acceptor (R10246, EC 4.1.99.19). Catalysed by 2-iminoacetate synthase: thiH (ACIH2S_01850).
(4) 1-Deoxy-D-xylulose 5-phosphate + Iminoglycine + Thiocarboxy-[sulfur-carrier protein] => 2-[(2R,5Z)-2-Carboxy-4-methylthiazol-5(2H)-ylidene]ethyl phosphate. 1-Deoxy-D-xylulose 5-phosphate + Iminoglycine + Thiocarboxy-[sulfur-carrier protein] <=> 2-[(2R,5Z)-2-Carboxy-4-methylthiazol-5(2H)-ylidene]ethyl phosphate + Sulfur-carrier protein + 2 H2O (R10247, EC 2.8.1.10). Catalysed by thiazole synthase: ACIH2S_01855.
(5) 2-[(2R,5Z)-2-Carboxy-4-methylthiazol-5(2H)-ylidene]ethyl phosphate => 2-(2-Carboxy-4-methylthiazol-5-yl)ethyl phosphate. Reaction R09977. No gene is listed for this step.
(6) New starting compound: Aminoimidazole ribotide => 4-Amino-2-methyl-5-(phosphooxymethyl)pyrimidine. Aminoimidazole ribotide + S-Adenosyl-L-methionine <=> 4-Amino-2-methyl-5-(phosphooxymethyl)pyrimidine + 5'-Deoxyadenosine + L-Methionine + Formate + CO (R03472, EC 4.1.99.17). Catalysed by phosphomethylpyrimidine synthase: thiC (ACIH2S_01875).
(7) 4-Amino-2-methyl-5-(phosphooxymethyl)pyrimidine => 4-Amino-5-hydroxymethyl-2-methylpyrimidine diphosphate. ATP + 4-Amino-2-methyl-5-(phosphooxymethyl)pyrimidine <=> ADP + 4-Amino-5-hydroxymethyl-2-methylpyrimidine diphosphate (R04509, EC 2.7.4.7). Catalysed by hydroxymethylpyrimidine/phosphomethylpyrimidine kinase: thiD (ACIH2S_10800).
(8) 4-Amino-5-hydroxymethyl-2-methylpyrimidine diphosphate + 2-(2-Carboxy-4-methylthiazol-5-yl)ethyl phosphate => Thiamin monophosphate. 4-Amino-5-hydroxymethyl-2-methylpyrimidine diphosphate + 2-(2-Carboxy-4-methylthiazol-5-yl)ethyl phosphate <=> Thiamin monophosphate + Diphosphate + CO2 (R10712, EC 2.5.1.3). Catalysed by thiamine-phosphate pyrophosphorylase: thiE (ACIH2S_01870).
(9) Thiamin monophosphate => Thiamin diphosphate. ATP + Thiamin monophosphate <=> ADP + Thiamin diphosphate (R00617, EC 2.7.4.16). Catalysed by thiamine-monophosphate kinase: thiL (ACIH2S_03840).

Siroheme biosynthesis, glutamyl-tRNA => siroheme (module M00846, complete in this genome)
(1) L-Glutamyl-tRNA(Glu) => (S)-4-Amino-5-oxopentanoate. Reaction R04109 (hemA), as in step 2 of module M00121.
(2) (S)-4-Amino-5-oxopentanoate => 5-Aminolevulinate. Reaction R02272 (hemL), as in step 3 of module M00121.
(3) 5-Aminolevulinate => Porphobilinogen. Reaction R00036 (hemB), as in step 4 of module M00121.
(4) Porphobilinogen => Hydroxymethylbilane. Reaction R00084 (hemC), as in step 5 of module M00121.
(5) Hydroxymethylbilane => Uroporphyrinogen III. Reaction R03165 (ACIH2S_18270), as in step 6 of module M00121.
(6) Uroporphyrinogen III => Precorrin 2. 2 S-Adenosyl-L-methionine + Uroporphyrinogen III <=> 2 S-Adenosyl-L-homocysteine + Precorrin 2 (R03194, EC 2.1.1.107). Catalysed by uroporphyrin-III C-methyltransferase / precorrin-2 dehydrogenase / sirohydrochlorin ferrochelatase: cysG (ACIH2S_15185); uroporphyrin-III C-methyltransferase: hemX (ACIH2S_18275).
(7) Precorrin 2 => Sirohydrochlorin. Precorrin 2 + NAD+ <=> Sirohydrochlorin + NADH + H+ (R03947, EC 1.3.1.76). Catalysed by uroporphyrin-III C-methyltransferase / precorrin-2 dehydrogenase / sirohydrochlorin ferrochelatase: cysG.
(8) Sirohydrochlorin => Siroheme. Siroheme + 2 H+ <=> Fe2+ + Sirohydrochlorin (R02864, EC 4.99.1.4). Catalysed by uroporphyrin-III C-methyltransferase / precorrin-2 dehydrogenase / sirohydrochlorin ferrochelatase: cysG.

Ubiquinone biosynthesis, O2-independent, prokaryotes, chorismate (+ polyprenyl-PP) => ubiquinol (module M00989, complete in this genome)
(1) Chorismate <=> 4-Hydroxybenzoate. Reaction R01302 (ubiC), as in step 1 of module M00117.
(2) 4-Hydroxybenzoate + all-trans-Polyprenyl diphosphate => 4-Hydroxy-3-polyprenylbenzoate. Reaction R05000 (ubiA), as in step 2 of module M00117.
(3) 4-Hydroxy-3-polyprenylbenzoate => 2-Polyprenylphenol. Reaction R04985 (ubiD, ACIH2S_12245), as in step 3 of module M00117.
(4) 2-Polyprenylphenol => 2-Polyprenyl-6-hydroxyphenol. 2-Polyprenylphenol + Prephenate + Acceptor <=> 2-Polyprenyl-6-hydroxyphenol + Phenylpyruvate + CO2 + Reduced acceptor (R13439, EC 1.97.1.15). Catalysed by 2-(all-trans-polyprenyl)phenol 6-hydroxylase (prephenate) UbiU: ACIH2S_17715; 2-(all-trans-polyprenyl)phenol 6-hydroxylase (prephenate) UbiV: ACIH2S_17720.
(5) 2-Polyprenyl-6-hydroxyphenol => 2-Polyprenyl-6-methoxyphenol. Reaction R08769 (ubiG), as in step 5 of module M00117.
(6) 2-Polyprenyl-6-methoxyphenol => 2-Methoxy-6-all-trans-polyprenyl-1,4-benzoquinol. 2-Polyprenyl-6-methoxyphenol + Prephenate + Acceptor <=> 2-Methoxy-6-all-trans-polyprenyl-1,4-benzoquinol + Phenylpyruvate + CO2 + Reduced acceptor (R13440, EC 1.97.1.15). Catalysed by 2-(all-trans-polyprenyl)phenol 6-hydroxylase (prephenate) UbiU: ACIH2S_17715; 2-(all-trans-polyprenyl)phenol 6-hydroxylase (prephenate) UbiV: ACIH2S_17720.
(7) 2-Methoxy-6-all-trans-polyprenyl-1,4-benzoquinol => 5-Methoxy-2-methyl-3-(all-trans-polyprenyl)benzene-1,4-diol. Reaction R09737 (ubiE), as in step 7 of module M00117.
(8) 5-Methoxy-2-methyl-3-(all-trans-polyprenyl)benzene-1,4-diol => 3-Demethylubiquinol. 5-Methoxy-2-methyl-3-(all-trans-polyprenyl)benzene-1,4-diol + Prephenate + Acceptor <=> 3-Demethylubiquinol + Phenylpyruvate + CO2 + Reduced acceptor (R13441, EC 1.97.1.15). Catalysed by 2-(all-trans-polyprenyl)phenol 6-hydroxylase (prephenate) UbiU: ACIH2S_17715; 2-(all-trans-polyprenyl)phenol 6-hydroxylase (prephenate) UbiV: ACIH2S_17720.
(9) 3-Demethylubiquinol => Ubiquinol. Reaction R12657 (ubiG), as in step 9 of module M00117.

Pyridoxal phosphate biosynthesis, erythrose-4P => pyridoxal-P (module M00124, complete in this genome)
(1) D-Erythrose 4-phosphate <=> 4-Phospho-D-erythronate. D-Erythrose 4-phosphate + NAD+ + H2O <=> 4-Phospho-D-erythronate + NADH + H+ (R01825, EC 1.2.1.72). Catalysed by D-erythrose 4-phosphate dehydrogenase: epd (ACIH2S_04120).
(2) 4-Phospho-D-erythronate <=> 2-Oxo-3-hydroxy-4-phosphobutanoate. 4-Phospho-D-erythronate + NAD+ <=> 2-Oxo-3-hydroxy-4-phosphobutanoate + NADH + H+ (R04210, EC 1.1.1.290). Catalysed by erythronate-4-phosphate dehydrogenase: pdxB (ACIH2S_12290).
(3) 2-Oxo-3-hydroxy-4-phosphobutanoate <=> O-Phospho-4-hydroxy-L-threonine. O-Phospho-4-hydroxy-L-threonine + 2-Oxoglutarate <=> 2-Oxo-3-hydroxy-4-phosphobutanoate + L-Glutamate (R05085, EC 2.6.1.52). Catalysed by phosphoserine aminotransferase: serC (ACIH2S_06435).
(4) O-Phospho-4-hydroxy-L-threonine => 2-Amino-3-oxo-4-phosphonooxybutyrate. O-Phospho-4-hydroxy-L-threonine + NAD+ <=> 2-Amino-3-oxo-4-phosphonooxybutyrate + NADH + H+ (R05681, EC 1.1.1.262). Catalysed by 4-hydroxythreonine-4-phosphate dehydrogenase: pdxA (ACIH2S_15650).
(5) 2-Amino-3-oxo-4-phosphonooxybutyrate => 3-Amino-2-oxopropyl phosphate. 2-Amino-3-oxo-4-phosphonooxybutyrate <=> 3-Amino-2-oxopropyl phosphate + CO2 (R07406, EC 1.1.1.262). Catalysed by 4-hydroxythreonine-4-phosphate dehydrogenase: pdxA.
(6) 3-Amino-2-oxopropyl phosphate => Pyridoxine phosphate. 3-Amino-2-oxopropyl phosphate + 1-Deoxy-D-xylulose 5-phosphate <=> Pyridoxine phosphate + Orthophosphate + 2 H2O (R05838, EC 2.6.99.2). Catalysed by pyridoxine 5-phosphate synthase: pdxJ (ACIH2S_13180).
(7) Pyridoxine phosphate => Pyridoxal phosphate. Pyridoxine phosphate + Oxygen <=> Hydrogen peroxide + Pyridoxal phosphate (R00278, EC 1.4.3.5). Catalysed by pyridoxamine 5'-phosphate oxidase: pdxH (ACIH2S_08315).

De novo pyrimidine biosynthesis, glutamine (+ PRPP) => UMP (module M00051, complete in this genome)
(1) L-Glutamine => Carbamoyl phosphate. 2 ATP + L-Glutamine + HCO3- + H2O <=> 2 ADP + Orthophosphate + L-Glutamate + Carbamoyl phosphate (R00575, EC 6.3.5.5). Catalysed by carbamoyl-phosphate synthase large subunit: carB (ACIH2S_03680); carbamoyl-phosphate synthase small subunit: carA (ACIH2S_03675).
(2) Carbamoyl phosphate => N-Carbamoyl-L-aspartate. Carbamoyl phosphate + L-Aspartate <=> Orthophosphate + N-Carbamoyl-L-aspartate (R01397, EC 2.1.3.2). Catalysed by aspartate carbamoyltransferase catalytic subunit: pyrB (ACIH2S_17655); aspartate carbamoyltransferase regulatory subunit: pyrI (ACIH2S_17660).
